AGORA 1.03 Nevskia ramosa DSM 11499: Urea cycle
Organism: Nevskia ramosa DSM 11499
6 reactions and 7 genes.

1. N-acetylglutamate synthase, EC 2.3.1.1
   Acetyl-CoA + L-glutamate(1-) => N-acetyl-L-glutamate(2-) + CoA + H+  (cytosol)
   Genes: g.207204.CDS.1224 or g.207204.CDS.1710

2. N-acetyl-g-glutamyl-phosphate reductase, EC 1.2.1.38
   2-acetamido-5-oxopentanoate + NADP+ + phosphate <=> N-acetyl-L-gamma-glutamyl phosphate(3-) + H+ + NADPH  (cytosol)
   Genes: g.207204.CDS.2736

3. L-Glutamate 5-Semialdehyde Dehydratase (Spontaneous)
   L-Glutamate 5-semialdehyde => 1-Pyrroline-5-carboxylate + H2O + H+  (cytosol)
   Genes: unknown gene

4. ornithine carbamoyltransferase, EC 2.1.3.3
   Carbamoyl phosphate + Ornithine <=> L-citrulline + H+ + phosphate  (cytosol)
   Genes: g.207204.CDS.589

5. Ornithine Decarboxylase, EC 4.1.1.17
   H+ + Ornithine => CO2 + Putrescine  (cytosol)
   Genes: g.207204.CDS.2905

6. Spermidine Synthase, EC 2.5.1.16
   S-Adenosylmethioninamine + Putrescine => 5-Methylthioadenosine + H+ + Spermidine  (cytosol)
   Genes: g.207204.CDS.1106 or g.207204.CDS.1901

Genes: g.207204.CDS.1224, g.207204.CDS.1710, g.207204.CDS.2736, g.207204.CDS.589, g.207204.CDS.2905, g.207204.CDS.1106, g.207204.CDS.1901